L-threonine degradation III (to methylglyoxal) in an organism or community that the file does not name
Subsystem of GCA_000828055.2 (dienerlab/2026_strain_course), a genome-scale metabolic model of an organism or community that the file does not name. It holds 11 reactions and 8 genes.

1. L-Threonine:NAD+ oxidoreductase, EC 1.1.1.103
   NAD + L-Threonine -> H+ + NADH + L-2-Amino-acetoacetate  (cytosol)
   Genes: CP010523_2_1325 or CP010523_2_149 or CP010523_2_5005 or CP010523_2_615 or CP010523_2_944
   KEGG R01465; MetaNetX MNXR103402

2. L-2-amino-3-oxobutanoate decarboxylation (spontaneous)
   H+ + L-2-Amino-acetoacetate -> CO2 + Aminoacetone  (cytosol)
   KEGG R03758; MetaNetX MNXR95851

3. Aminoacetone:oxygen oxidoreductase(deaminating)(flavin-containing), EC 1.4.3.21, 1.4.3.4
   H2O + O2 + Aminoacetone -> NH3 + H2O2 + 2-Oxopropanal  (cytosol)
   Genes: CP010523_2_1428 or CP010523_2_2793 or CP010523_2_4527
   KEGG R02529; MetaNetX MNXR95149

4. Tyramine:oxygen oxidoreductase(deaminating)(flavin-containing), EC 1.4.3.21, 1.4.3.4
   H2O + O2 + Tyramine -> NH3 + H2O2 + 4-Hydroxyphenylacetaldehyde  (cytosol)
   Genes: CP010523_2_1428 or CP010523_2_2793 or CP010523_2_4527
   KEGG R02382; MetaNetX MNXR104996

5. Phenethylamine:oxygen oxidoreductase (deaminating), EC 1.4.3.21, 1.4.3.4
   H2O + O2 + Phenethylamine -> NH3 + H2O2 + alpha-Tolualdehyde  (cytosol)
   Genes: CP010523_2_1428 or CP010523_2_2793 or CP010523_2_4527
   KEGG R02613; MetaNetX MNXR102461

6. primary-amine oxidase, EC 1.4.3.21, 1.4.3.4
   H2O + O2 + 1,3-Propanediamine -> NH3 + H2O2 + 3-Aminopropanal  (cytosol)
   Genes: CP010523_2_2793
   KEGG R03139; MetaNetX MNXR107977

7. primary-amine oxidase, EC 1.4.3.21, 1.4.3.4
   O2 + N-Methylputrescine -> NH3 + H2O2 + 1-Methylpyrrolinium  (cytosol)
   Genes: CP010523_2_2793
   KEGG R04027; MetaNetX MNXR101975

8. 4-(2-Aminoethyl)-1,2-benzenediol:oxygen oxidoreductase(deaminating)(flavin-containing), EC 1.4.3.21, 1.4.3.4
   H2O + O2 + Dopamine -> NH3 + H2O2 + Protocatechuatealdehyde  (cytosol)
   Genes: CP010523_2_1428 or CP010523_2_2793 or CP010523_2_4527
   KEGG R04300; MetaNetX MNXR94989

9. rxn03639, EC 1.4.3.21, 1.4.3.4
   H2O + O2 + N-Methylputrescine -> NH3 + H2O2 + 4-Methylaminobutanal  (cytosol)
   Genes: CP010523_2_2793
   KEGG R05334; MetaNetX MNXR109492

10. methylamine:oxygen oxidoreductase (deaminating) (copper-containing), EC 1.4.3.21, 1.4.3.4
   H2O + O2 + Methanamine -> NH3 + H2O2 + Formaldehyde  (cytosol)
   Genes: CP010523_2_2793
   KEGG R06154; MetaNetX MNXR110040

11. primary-amine oxidase, EC 1.4.3.21, 1.4.3.4
   H2O + O2 + Cadaverine -> NH3 + H2O2 + 5-Aminopentanal  (cytosol)
   Genes: CP010523_2_2793
   KEGG R06740; MetaNetX MNXR110497